Valine, leucine, and isoleucine metabolism in Peptoniphilus grossensis ph5
Subsystem of EMBL GEMs Peptoniphilus grossensis ph5, a genome-scale metabolic model of Peptoniphilus grossensis ph5. It holds 3 reactions and 2 genes.
The model file names no subsystems; reactions are grouped by the subsystem or pathway that their identifiers have in BiGG, VMH, KEGG or MetaCyc, so a group may be only a fragment of its pathway.

1. Leucine transaminase, EC 2.6.1.67
   2-Oxoglutarate + L-Leucine <-> 4-Methyl-2-oxopentanoate + L-Glutamate  (cytosol)

2. L-threonine deaminase, EC 4.3.1.19
   L-Threonine -> 2-Oxobutanoate + Ammonium  (cytosol)
   Genes: HGPG_RS00215 [WP_019124060_1] or ilvA [WP_019125221_1]

3. Valine dehydrogenase, EC 1.4.1.23, 1.4.1.9
   H2O + NAD+ + L-Valine <-> 3-Methyl-2-oxobutanoate + H+ + NADH + Ammonium  (cytosol)